One subsystem of AAA041L13_SEED_model (celawson87/reverseEcology), a genome-scale metabolic model of an organism or community that the file does not name: 10 reactions and 10 genes.
The model file names no subsystems; reactions are grouped by the subsystem or pathway that their identifiers have in BiGG, VMH, KEGG or MetaCyc, so a group may be only a fragment of its pathway.

- Imidazole acetaldehyde + H2O + NAD → 2 H+ + NADH + 4-Imidazoleacetate in the cytosol_0. Imidazole acetaldehyde:NAD+ oxidoreductase (EC 1.2.1.3), encoded by kb|g.261700.CDS.190 or kb|g.261700.CDS.189.
- L-histidinol-phosphate + 2-Oxoglutarate ⇌ imidazole acetol-phosphate + L-Glutamate in the cytosol_0. 5-Amino-2-oxopentanoate:2-oxoglutarate aminotransferase (EC 2.6.1.9), encoded by kb|g.261700.CDS.111 and unknown gene.
- L-Histidinol + NAD ⇌ L-Histidinal + H+ + NADH in the cytosol_0. L-Histidinol:NAD+ oxidoreductase (EC 1.1.1.23), encoded by kb|g.261700.CDS.110.
- L-Histidinal + H2O + NAD → 2 H+ + L-Histidine + NADH in the cytosol_0. L-Histidinal:NAD+ oxidoreductase (EC 1.1.1.23), encoded by kb|g.261700.CDS.110.
- ATP + PRPP → PPi + Phosphoribosyl-ATP in the cytosol_0. 1-(5-Phospho-D-ribosyl)-ATP:pyrophosphate phosphoribosyl-transferase (EC 2.4.2.17), encoded by kb|g.261700.CDS.382.
- H2O + Phosphoribosyl-ATP → Phosphoribosyl-AMP + PPi in the cytosol_0. Phosphoribosyl-ATP pyrophosphohydrolase (EC 3.6.1.31), encoded by kb|g.261700.CDS.383 and unknown gene.
- H2O + Phosphoribosyl-AMP ⇌ phosphoribosylformiminoaicar-phosphate in the cytosol_0. 1-(5-phospho-D-ribosyl)-AMP 1,6-hydrolase (EC 3.5.4.19), encoded by kb|g.261700.CDS.383 and unknown gene.
- phosphoribosylformiminoaicar-phosphate ⇌ phosphoribulosylformimino-AICAR-phosphate in the cytosol_0. N-(5'-Phospho-D-ribosylformimino)-5-amino-1- (EC 5.3.1.16), encoded by kb|g.261700.CDS.114.
- phosphoribulosylformimino-AICAR-phosphate + L-Glutamine → H+ + AICAR + L-Glutamate + D-erythro-imidazol-glycerol-phosphate in the cytosol_0. Imidazole-glycerol-3-phosphate synthase (EC 2.4.2.-, 4.1.3.-, 4.3.2.10), encoded by kb|g.261700.CDS.115 and kb|g.261700.CDS.113.
- D-erythro-imidazol-glycerol-phosphate → imidazole acetol-phosphate + H2O in the cytosol_0. D-erythro-1-(Imidazol-4-yl)glycerol 3-phosphate hydro-lyase (EC 4.2.1.19), encoded by kb|g.261700.CDS.112.

Genes: kb|g.261700.CDS.190, kb|g.261700.CDS.189, kb|g.261700.CDS.383, kb|g.261700.CDS.114, kb|g.261700.CDS.111, kb|g.261700.CDS.110, kb|g.261700.CDS.112, kb|g.261700.CDS.382, kb|g.261700.CDS.115, kb|g.261700.CDS.113

Subsystem: Histidine metabolism